Latilactobacillus_curvatus_ELA204092_testmultiplegenomes (TheMEMOLab/SalmonMicrobialGenomeAtlas_SMGA): CoA synthesis
Organism: Latilactobacillus curvatus
9 reactions and 6 genes.

1. acyl-carrier protein synthase, EC 2.7.8.7
   apoprotein + CoA → acyl carrier protein + H+ + adenosine 3,5-bismonophosphate(4-)  (cytosol)
   Genes: Latilactobacillus_curvatus_ELA204092__testmultiplegenomes.RAST.CDS.1414

2. 2 dehydropantoate 2 reductase
   2-Dehydropantoate + H+ + NADPH ⇌ NADP+ + (R)-Pantoate  (cytosol)
   Genes: Latilactobacillus_curvatus_ELA204092__testmultiplegenomes.RAST.CDS.995

3. Pantothenate Kinase, EC 2.7.1.33
   ATP + (R)-Pantothenate → D-4-Phosphopantothenate + ADP + H+  (cytosol)
   Genes: Latilactobacillus_curvatus_ELA204092__testmultiplegenomes.RAST.CDS.1855

4. Phosphopantothenate-Cysteine Ligase, EC 6.3.2, 6.3.2.5
   D-4-Phosphopantothenate + ATP + L-cysteine → N-((R)-4-Phosphopantothenoyl)-L-cysteine + AMP + H+ + Diphosphate  (cytosol)
   Genes: Latilactobacillus_curvatus_ELA204092__testmultiplegenomes.RAST.CDS.1492

5. Phosphopantothenoylcysteine Decarboxylase, EC 4.1.1.36
   N-((R)-4-Phosphopantothenoyl)-L-cysteine + H+ → CO2 + Pantetheine 4-phosphate  (cytosol)
   Genes: Latilactobacillus_curvatus_ELA204092__testmultiplegenomes.RAST.CDS.1492

6. Phosphopantetheine Adenylyltransferase (Ec 2.7.7.3)
   ATP + H+ + Pantetheine 4-phosphate → Dephospho-CoA + Diphosphate  (cytosol)
   Genes: Latilactobacillus_curvatus_ELA204092__testmultiplegenomes.RAST.CDS.824

7. Dephospho Coenzyme A Kinase, EC 2.7.1.24
   ATP + Dephospho-CoA → ADP + CoA + H+  (cytosol)
   Genes: Latilactobacillus_curvatus_ELA204092__testmultiplegenomes.RAST.CDS.135

8. ATP:Pantothenate 4-Phosphotransferase
   ATP + pantetheine ⇌ ADP + H+ + Pantetheine 4-phosphate  (cytosol)
   Genes: Latilactobacillus_curvatus_ELA204092__testmultiplegenomes.RAST.CDS.1855

9. (R)-4-Phosphopantothenate:L-Cysteine Ligase Ec:6.3.2.5
   D-4-Phosphopantothenate + CTP + L-cysteine → N-((R)-4-Phosphopantothenoyl)-L-cysteine + CMP + H+ + Diphosphate  (cytosol)
   Genes: Latilactobacillus_curvatus_ELA204092__testmultiplegenomes.RAST.CDS.1492